One subsystem of AUG25_reduced_model_CF_ZeLa_P4_Bio147 (LewisLabUCSD/iCHO3K), a genome-scale metabolic model of an organism or community that the file does not name: 9 reactions and 23 genes.

- h2o + nicotinamide adenine dinucleotide + 4-aminobutanal → 2 proton + nicotinamide adenine dinucleotide - reduced + 4-aminobutanoate in the mitochondrion. Aminobutyraldehyde dehydrogenase (mitochondrial) (EC 1.2.1.-, 1.2.1.19, 1.2.1.3), encoded by Aldh2.
- h2o + acryloyl-coa(4-) → 3-hydroxypropionyl-coa in the mitochondrion. Propenoyl-CoA hydrolase (m) (EC 4.2.1.116, 4.2.1.17), encoded by Echs1 or (Hadha and Hadhb) or Auh or Ehhadh.
- h2o + 3-hydroxypropionyl-coa → coenzyme a + proton + 3-hydroxypropanoate in the mitochondrion. 3-hydroxyisobutyryl-Coenzyme A hydrolase (mitochondrial) (EC 3.1.2.4), encoded by Hibch.
- h2o + o2 + spermidine → hydrogen peroxide + 4-aminobutanal + 1 3 diaminopropane c3h12n2 in the cytosol. Spermidine:(acceptor) oxidoreductase, encoded by Smox.
- h2o + o2 + 1 3 diaminopropane c3h12n2 → ammonium + hydrogen peroxide + beta-aminopropion aldehyde in the cytosol. 1,3-Diaminopropane:oxygen oxidoreductase (deaminating), encoded by Aoc3 or LOC100771382 or Aoc2 or LOC100763954.
- h2o + nicotinamide adenine dinucleotide + beta-aminopropion aldehyde → 2 proton + nicotinamide adenine dinucleotide - reduced + beta-alanine in the cytosol. beta-Aminopropion aldehyde:NAD+ oxidoreductase, encoded by LOC100757658 or Aldh7a1 or Aldh9a1 or Aldh1b1 or Aldh1a2 or LOC100761706.
- atp c10h12n5o13p3 + beta-alanine + l-histidine → proton + phosphate + adp c10h12n5o10p2 + l-carnosine in the cytosol. carnosine synthase, encoded by Carns1.
- h2o + l-carnosine → beta-alanine + l-histidine in the cytosol. Nalpha-(beta-alanyl)-L-histidine hydrolase IR, encoded by Cndp1 or Cndp2.
- h2o + nicotinamide adenine dinucleotide + 4-aminobutanal → 2 proton + nicotinamide adenine dinucleotide - reduced + 4-aminobutanoate in the cytosol. Aminobutyraldehyde dehydrogenase (EC 1.2.1.-, 1.2.1.19, 1.2.1.3), encoded by Aldh9a1 or LOC100761706 or LOC100768367 or LOC100768654.

Genes: Aoc3, LOC100771382, Aoc2, LOC100763954, Aldh9a1, LOC100761706, LOC100768367, LOC100768654, Aldh2, LOC100757658, Aldh7a1, Aldh1b1, Aldh1a2, Carns1, Cndp1, Cndp2, Echs1, Hadha, Hadhb, Auh, Ehhadh, Smox, Hibch

Subsystem: BETA-ALANINE METABOLISM